Glycolysis / Gluconeogenesis in an organism or community that the file does not name
Subsystem of SRR9220478.asm1 (Gibbons-Lab/2021_microbiome_course_data), a genome-scale metabolic model of an organism or community that the file does not name. It holds 27 reactions and 40 genes.
The model file names no subsystems; reactions are grouped by the subsystem or pathway that their identifiers have in BiGG, VMH, KEGG or MetaCyc, so a group may be only a fragment of its pathway.

1. 6-phospho-beta-glucosidase (6PHBG), EC 3.2.1.86
   H2O + Salicin 6-phosphate ⇌ 2-(Hydroxymethyl)phenol + D-Glucose 6-phosphate  (cytosol)
   Genes: k141_39_186
   MetaNetX MNXR95104

2. Glucose-6-phosphate phosphatase (G6PP), EC 3.1.3.58, 3.1.3.9
   D-Glucose 6-phosphate + H2O → D-Glucose + Phosphate  (cytosol)
   Genes: k141_8_16
   Rhea 16689, 16690; KEGG R00303; MetaNetX MNXR99912

3. Aldose 1-epimerase (glucose) (GALM1)
   D-Glucose (glc__bD_c) ⇌ D-Glucose (glc__D_c)  (cytosol)
   Genes: k141_35_32
   MetaNetX MNXR138465

4. GalMr_2
   Alpha D-glucose ⇌ D-Glucose  (cytosol)
   Genes: k141_41_126

5. Hexokinase (D-glucose:ATP) (HEX1), EC 2.7.1.1, 2.7.1.2
   ATP + D-Glucose → ADP + D-Glucose 6-phosphate + H+  (cytosol)
   Genes: k141_40_84 or k141_41_84 or k141_8_162
   Rhea 17825, 17826; KEGG R00299; MetaNetX MNXR100612

6. Glucose-6-phosphate isomerase (PGI), EC 5.3.1.9
   D-Glucose 6-phosphate ⇌ D-Fructose 6-phosphate  (cytosol)
   Genes: k141_40_166
   MetaNetX MNXR102535

7. Glucose 6 phosphate isomerase (G6PI3), EC 5.3.1.9
   Beta D glucose 6 phosphate ⇌ D-Fructose 6-phosphate  (cytosol)
   Genes: k141_40_166
   KEGG R03321; MetaNetX MNXR99910

8. Phosphofructokinase (PFK), EC 2.7.1.11
   ATP + D-Fructose 6-phosphate → ADP + D-Fructose 1,6-bisphosphate + H+  (cytosol)
   Genes: k141_42_8 or (k141_37_86 and k141_42_8)
   Rhea 16109, 16110; MetaNetX MNXR102507

9. Fructose-bisphosphate aldolase (FBA), EC 4.1.2.13
   D-Fructose 1,6-bisphosphate ⇌ Dihydroxyacetone phosphate + Glyceraldehyde 3-phosphate  (cytosol)
   Genes: k141_10_117 or k141_8_35 or k141_8_42
   Rhea 14729, 14730; KEGG R01068; MetaNetX MNXR99459

10. Triose-phosphate isomerase (TPI), EC 5.3.1.1
   Dihydroxyacetone phosphate ⇌ Glyceraldehyde 3-phosphate  (cytosol)
   Genes: k141_8_134 or k141_8_135
   Rhea 18585, 18586; KEGG R01015; MetaNetX MNXR104918

11. Glyceraldehyde-3-phosphate dehydrogenase (GAPD), EC 1.2.1.12, 1.2.1.59
   Glyceraldehyde 3-phosphate + NAD+ + Phosphate ⇌ 3-Phospho-D-glyceroyl phosphate + H+ + NADH  (cytosol)
   Genes: k141_46_162 or k141_8_133
   Rhea 10300, 10301; KEGG R01061; MetaNetX MNXR100040

12. Glyceraldehyde-3-phosphate dehydrogenase (NAD(P)+) (phosphorylating) (GAPDi_nadp), EC 1.2.1.13, 1.2.1.59
   3-Phospho-D-glyceroyl phosphate + H+ + NADPH → Glyceraldehyde 3-phosphate + NADP+ + Phosphate  (cytosol)
   Genes: k141_8_133
   Rhea 10296, 10297; KEGG R01063; MetaNetX MNXR100041

13. Phosphoglycerate kinase (PGK), EC 2.7.2.3
   3-Phospho-D-glycerate + ATP ⇌ 3-Phospho-D-glyceroyl phosphate + ADP  (cytosol)
   Genes: k141_8_134
   Rhea 14801, 14802; KEGG R01512; MetaNetX MNXR102538

14. Fructose-bisphosphatase (FBP), EC 3.1.3.11
   D-Fructose 1,6-bisphosphate + H2O → D-Fructose 6-phosphate + Phosphate  (cytosol)
   Genes: k141_26_8 or k141_8_117
   Rhea 11064, 11065; MetaNetX MNXR99465

15. Glucose-6-phosphateisomerase,glycosome (PGI1c)
   Alpha-D-glucose 6 phosphate ⇌ D-Fructose 6-phosphate  (cytosol)
   Genes: k141_40_166

16. Alcohol dehydrogenase (ethanol, NADP) (ALCD2y), EC 1.1.1.1, 1.1.1.184, 1.1.1.2, 1.1.1.21, 1.1.1.71
   Ethanol + NADP+ ⇌ Acetaldehyde + H+ + NADPH  (cytosol)
   Genes: k141_40_47 or k141_41_53 or k141_45_31
   KEGG R00746; MetaNetX MNXR95726

17. Enolase (ENO), EC 4.2.1.11
   D-Glycerate 2-phosphate ⇌ H2O + Phosphoenolpyruvate  (cytosol)
   Genes: k141_8_136
   Rhea 10164, 10165; KEGG R00658; MetaNetX MNXR97932

18. Pyruvate kinase (PYK), EC 2.7.1.40
   ADP + H+ + Phosphoenolpyruvate → ATP + Pyruvate  (cytosol)
   Genes: k141_42_7 or k141_43_19
   Rhea 18157, 18158; KEGG R00200; MetaNetX MNXR103371

19. L-lactate dehydrogenase (LDH_L), EC 1.1.1.27
   L-Lactate + NAD+ ⇌ H+ + NADH + Pyruvate  (cytosol)
   Genes: k141_19_123 or k141_46_75 or k141_8_88 or (k141_19_123 and k141_46_75)
   Rhea 23444, 23445; KEGG R00703; MetaNetX MNXR101040

20. Pyruvate dehydrogenase (PDH), EC 1.2.1.51, 1.2.4.1, 1.8.1.4, 2.3.1.12
   CoA + NAD+ + Pyruvate → Acetyl-CoA + CO2 + NADH  (cytosol)
   Genes: k141_34_47 or k141_34_49 or (k141_34_48 and k141_34_49) or (k141_34_49 and k141_34_50) or (k141_34_47 and k141_34_48 and k141_34_50) or (k141_34_48 and k141_34_49 and k141_34_50) or (k141_34_47 and k141_34_48 and k141_34_49 and k141_34_50)
   Rhea 28042, 28043; KEGG R00209; MetaNetX MNXR102425

21. Pyruvate-ferredoxin oxidoreductase (POR_syn), EC 1.2.7.1, 1.2.7.11
   CoA + 2 Oxidized ferredoxin + Pyruvate → Acetyl-CoA + CO2 + 2 Reduced ferredoxin + H+  (cytosol)
   Genes: k141_37_306
   KEGG R01196; MetaNetX MNXR103066

22. Glucose-1-phosphatase (G1PP), EC 3.1.3.10
   D-Glucose 1-phosphate + H2O → D-Glucose + Phosphate  (cytosol)
   Genes: k141_8_117 or k141_8_16
   Rhea 19933, 19934; KEGG R00304; MetaNetX MNXR99844

23. Glycine-cleavage complex (GCCc), EC 1.8.1.4
   Dihydrolipolprotein H2S2X + NAD+ → H+ + Lipoylprotein S2X + NADH  (cytosol)
   Genes: k141_34_50 or (k141_34_50 and k141_41_158)
   KEGG R03815; MetaNetX MNXR100069

24. Glucose-1-phosphate adenylyltransferase (GLGC), EC 2.7.7.27
   ATP + D-Glucose 1-phosphate + H+ → ADPglucose + Diphosphate  (cytosol)
   Genes: k141_8_189
   Rhea 12120, 12121; KEGG R00948; MetaNetX MNXR100243

25. Glucokinase/hexokinase (glc-A) (GLUKA_1)
   ATP + Alpha D-glucose → ADP + Alpha-D-glucose 6 phosphate + H+  (cytosol)
   Genes: k141_8_162

26. Phosphoglucomutase (PGCM), EC 5.4.2.2, 5.4.2.5
   D-Glucose 1-phosphate ⇌ Alpha-D-glucose 6 phosphate  (cytosol)
   Genes: k141_35_52 or k141_39_183
   Rhea 23536, 23537; KEGG R00959; MetaNetX MNXR102528

27. Phosphoglycerate mutase (PGM), EC 5.4.2.1, 5.4.2.11, 5.4.2.12
   D-Glycerate 2-phosphate ⇌ 3-Phospho-D-glycerate  (cytosol)
   Genes: k141_10_131 or k141_26_31 or k141_37_243
   Rhea 15901, 15902; KEGG R01518; MetaNetX MNXR102547

Genes: k141_39_186, k141_40_47, k141_41_53, k141_45_31, k141_8_136, k141_10_117, k141_8_35, k141_8_42, k141_26_8, k141_8_117, k141_8_16, k141_40_166, k141_35_32, k141_46_162, k141_8_133, k141_34_50, k141_41_158, k141_8_189, k141_8_162, k141_41_126, k141_40_84, k141_41_84, k141_19_123, k141_46_75, k141_8_88, k141_34_47, k141_34_49, k141_34_48, k141_42_8, k141_37_86, k141_35_52, k141_39_183, k141_8_134, k141_10_131, k141_26_31, k141_37_243, k141_37_306, k141_42_7, k141_43_19, k141_8_135